One subsystem of Path2Models BMID000000142434, a genome-scale metabolic model of Propionibacterium acnes HL096PA1: 21 reactions and 11 genes.
The model assigns no subsystems; reactions are grouped by the KEGG pathway of their KEGG reaction, so a group may be only a fragment of its pathway. Arrows are two-way because the pipeline did not curate directions.

1. dihydrofolate:NAD+ oxidoreductase, EC 1.5.1.3
   H(+) + NADH(2-) + folate <-> dihydrofolate(2-) + NAD(+)  (intracellular)
   Genes: PAGK_1600

2. 5,6,7,8-tetrahydrofolate:NAD+ oxidoreductase, EC 1.5.1.3
   H(+) + NADH(2-) + dihydrofolate(2-) <-> (6S)-5,6,7,8-tetrahydrofolate + NAD(+)  (intracellular)
   Genes: PAGK_1600

3. 5,6,7,8-tetrahydrofolate:NAD+ oxidoreductase, EC 1.5.1.3
   2 H(+) + 2 NADH(2-) + folate <-> (6S)-5,6,7,8-tetrahydrofolate + 2 NAD(+)  (intracellular)
   Genes: PAGK_1600

4. 5,6,7,8-tetrahydrofolate:NADP+ oxidoreductase, EC 1.5.1.3
   H(+) + dihydrofolate(2-) + NADPH <-> NADP(+) + (6S)-5,6,7,8-tetrahydrofolate  (intracellular)
   Genes: PAGK_1600

5. dihydrofolate:NADP+ oxidoreductase, EC 1.5.1.3
   H(+) + NADPH + folate <-> dihydrofolate(2-) + NADP(+)  (intracellular)
   Genes: PAGK_1600

6. 7,8-dihydropteroate:L-glutamate ligase (ADP-forming), EC 6.3.2.12, 6.3.2.17
   H(+) + dihydrofolate(2-) + ADP + phosphate <-> ATP + L-glutamate + 7,8-dihydropteroate  (intracellular)
   Genes: PAGK_1313

7. 2-amino-4-hydroxy-6-hydroxymethyl-7,8-dihydropteridine-diphosphate:4-aminobenzoate 2-amino-4-hydroxydihydropteridine-6-methenyltransferase, EC 2.5.1.15
   2-Amino-4-hydroxy-6-hydroxymethyl-7,8-dihydropteridine diphosphate + 4-aminobenzoate <-> diphosphate(3-) + 7,8-dihydropteroate  (intracellular)
   Genes: PAGK_0298

8. 2-amino-4-hydroxy-6-hydroxymethyl-7,8-dihydropteridine:4-aminobenzoate 2-amino-4-hydroxydihydropteridine-6-methenyltransferase, EC 2.5.1.15
   H2O + 7,8-dihydropteroate <-> 4-aminobenzoate + 2-amino-6-(hydroxymethyl)-7,8-dihydropteridin-4-ol  (intracellular)
   Genes: PAGK_0298

9. ATP:2-amino-4-hydroxy-6-hydroxymethyl-7,8-dihydropteridine 6'-pyrophosphotransferase, EC 2.7.6.3
   H(+) + 2-Amino-4-hydroxy-6-hydroxymethyl-7,8-dihydropteridine diphosphate + AMP <-> ATP + 2-amino-6-(hydroxymethyl)-7,8-dihydropteridin-4-ol  (intracellular)
   Genes: PAGK_0300

10. 2-amino-4-hydroxy-6-(D-erythro-1,2,3-trihydroxypropyl)-7,8-dihydropteridine glycolaldehyde-lyase, EC 4.1.2.25
   7,8-dihydroneopterin <-> glycolaldehyde + 2-amino-6-(hydroxymethyl)-7,8-dihydropteridin-4-ol  (intracellular)
   Genes: PAGK_0299

11. 4-amino-4-deoxychorismate pyruvate-lyase, EC 4.1.3.38
   H(+) + pyruvate + 4-aminobenzoate <-> 4-amino-4-deoxychorismate(1-)  (intracellular)
   Genes: PAGK_2165

12. chorismate:L-glutamine aminotransferase, EC 2.6.1.85
   chorismate(2-) + L-glutamine zwitterion <-> 4-amino-4-deoxychorismate(1-) + L-glutamate  (intracellular)
   Genes: PAGK_1890

13. Tetrahydrofolyl-[Glu](n):L-glutamate gamma-ligase (ADP-forming), EC 6.3.2.17
   Tetrahydrofolyl-[Glu](n) + ATP + L-glutamate <-> Tetrahydrofolyl-[Glu](n) + ADP + phosphate  (intracellular)
   Genes: PAGK_1313

14. Tetrahydrofolate:L-glutamate gamma-ligase (ADP-forming), EC 6.3.2.17
   ATP + (6S)-5,6,7,8-tetrahydrofolate + L-glutamate <-> a tetrahydrofolate-glutamate + ADP + phosphate  (intracellular)
   Genes: PAGK_1313

15. GTP 8,9-lyase (cyclic pyranopterin monophosphate-forming), EC 4.1.99.18
   H2O + GTP <-> diphosphate(3-) + cyclic pyranopterin monophosphate hydrate  (intracellular)
   Genes: PAGK_0516 or PAGK_0520

16. R09395
   cyclic pyranopterin monophosphate hydrate + 2 a sulfur acceptor <-> Molybdopterin  (intracellular)
   Genes: PAGK_0518

17. 5,6,7,8-tetrahydrofolate:NADP+ oxidoreductase, EC 1.5.1.3
   2 H(+) + 2 NADPH + folate <-> 2 NADP(+) + (6S)-5,6,7,8-tetrahydrofolate  (intracellular)
   Genes: PAGK_1600

18. 2-Amino-4-hydroxy-6-(erythro-1,2,3-trihydroxypropyl) dihydropteridine triphosphate hydrolase, EC 3.5.4.16
   H(+) + H2O + 7,8-dihydroneopterin 3'-triphosphate(4-) <-> 2,5-Diamino-6-(5'-triphosphoryl-3',4'-trihydroxy-2'-oxopentyl)- amino-4-oxopyrimidine  (intracellular)
   Genes: PAGK_0291

19. 2,5-Diaminopyrimidine nucleoside triphosphate mutase, EC 3.5.4.16
   H(+) + triaminopyrimidine triphosphate <-> 2,5-Diamino-6-(5'-triphosphoryl-3',4'-trihydroxy-2'-oxopentyl)- amino-4-oxopyrimidine  (intracellular)
   Genes: PAGK_0291

20. GTP 8,9-hydrolase, EC 3.5.4.16
   H(+) + H2O + GTP <-> Formamidopyrimidine nucleoside triphosphate  (intracellular)
   Genes: PAGK_0291

21. formamidopyrimidine nucleoside triphosphate amidohydrolase, EC 3.5.4.16
   H2O + Formamidopyrimidine nucleoside triphosphate <-> 2 H(+) + formate + triaminopyrimidine triphosphate  (intracellular)
   Genes: PAGK_0291

Genes: PAGK_1600, PAGK_1890, PAGK_2165, PAGK_1313, PAGK_0298, PAGK_0300, PAGK_0299, PAGK_0291, PAGK_0516, PAGK_0520, PAGK_0518

Subsystem: Folate biosynthesis